Automatically generated model for Zebrafish-Brain-dko - Zebrafish-Brain-dko (SimonLammmm/ad-pd-retinoid): Transport, extracellular
Organism: an organism or community that the file does not name
159 reactions.
The model file names no subsystems; reactions are grouped by the subsystem or pathway that their identifiers have in BiGG, VMH, KEGG or MetaCyc, so a group may be only a fragment of its pathway.

reaction | equation | compartment | EC | gene rule | PMID
Ca2+-transporting ATPase [plasma membrane] | H2O [cytoplasm] + ATP [cytoplasm] + Calcium [cytoplasm] => ADP [cytoplasm] + Phosphate [cytoplasm] + Calcium [extracellular space] | several | 3.6.3.8 | - | -
Oxygen transport via diffusion | O2 [extracellular space] => O2 [cytoplasm] | several | - | - | -
5-hydroxy-L-tryptophan secretion via secretory vesicle (ATP driven) | 2 H2O [cytoplasm] + 2 ATP [cytoplasm] + 3 5htrp c [cytoplasm] => 2 ADP [cytoplasm] + 2 Phosphate [cytoplasm] + 2 H+ [cytoplasm] + 3 5htrp c [extracellular space] | several | - | - | -
Acetylcholine secretion via secretory vesicle (ATP driven) | 2 H2O [cytoplasm] + 2 ATP [cytoplasm] + 3 Ach c [cytoplasm] => 2 ADP [cytoplasm] + 2 Phosphate [cytoplasm] + 2 H+ [cytoplasm] + 3 Ach c [extracellular space] | several | - | - | -
adenosine facilated transport in cytosol | Adenosine [extracellular space] <=> Adenosine [cytoplasm] | several | - | - | -
Adrenaline secretion via secretory vesicle (ATP driven) | 2 H2O [cytoplasm] + 2 ATP [cytoplasm] + 3 Adrnl c [cytoplasm] => 2 ADP [cytoplasm] + 2 Phosphate [cytoplasm] + 2 H+ [cytoplasm] + 3 Adrnl c [extracellular space] | several | - | - | -
glucuronidated compound transport | H2O [cytoplasm] + ATP [cytoplasm] + Ahandrostanglc c [cytoplasm] => ADP [cytoplasm] + Phosphate [cytoplasm] + H+ [cytoplasm] + Ahandrostanglc c [extracellular space] | several | - | - | -
glucuronidated compound transport | H2O [cytoplasm] + ATP [cytoplasm] + Andrstrnglc c [cytoplasm] => ADP [cytoplasm] + Phosphate [cytoplasm] + H+ [cytoplasm] + Andrstrnglc c [extracellular space] | several | - | - | -
L-arginine transport in via sodium symport | L-Arginine [extracellular space] + Sodium [extracellular space] => L-Arginine [cytoplasm] + Sodium [cytoplasm] | several | - | - | -
L-ascorbate transport via proton symport | L-Ascorbate [extracellular space] + Sodium [extracellular space] <=> L-Ascorbate [cytoplasm] + Sodium [cytoplasm] | several | - | - | -
B-alanine secretion via secretory vesicle (ATP driven) | H2O [cytoplasm] + ATP [cytoplasm] + 3 Beta-Alanine [cytoplasm] => ADP [cytoplasm] + Phosphate [cytoplasm] + H+ [cytoplasm] + 3 Beta-Alanine [extracellular space] | several | - | - | -
Biotin reversible transport via proton symport | H+ [extracellular space] + Biotin [extracellular space] <=> H+ [cytoplasm] + Biotin [cytoplasm] | several | - | - | -
Biotin uptake (antiport) | H+ [cytoplasm] + Biotin [extracellular space] => H+ [extracellular space] + Biotin [cytoplasm] | several | - | - | -
cAMP transport (ATP-dependent) | H2O [cytoplasm] + ATP [cytoplasm] + CAMP [cytoplasm] => ADP [cytoplasm] + Phosphate [cytoplasm] + H+ [cytoplasm] + CAMP [extracellular space] | several | - | - | -
cGMP transport (ATP-dependent) | H2O [cytoplasm] + ATP [cytoplasm] + 3',5'-Cyclic GMP [cytoplasm] => ADP [cytoplasm] + Phosphate [cytoplasm] + H+ [cytoplasm] + 3',5'-Cyclic GMP [extracellular space] | several | - | - | -
choline, sodium cotransport | Choline [extracellular space] + Sodium [extracellular space] <=> Choline [cytoplasm] + Sodium [cytoplasm] | several | - | - | -
Choline uniport | Choline [extracellular space] <=> Choline [cytoplasm] | several | - | - | -
citrate transport via sodium symport | Citrate [extracellular space] + 2 Sodium [extracellular space] <=> Citrate [cytoplasm] + 2 Sodium [cytoplasm] | several | - | - | -
cytidine facilated transport in cytosol | Cytidine [extracellular space] <=> Cytidine [cytoplasm] | several | - | - | -
dehydroascorbate transport (uniport) | Dhdascb c [extracellular space] <=> Dhdascb c [cytoplasm] | several | - | - | -
glucuronidated compound transport | H2O [cytoplasm] + ATP [cytoplasm] + Estriolglc c [cytoplasm] => ADP [cytoplasm] + Phosphate [cytoplasm] + H+ [cytoplasm] + Estriolglc c [extracellular space] | several | - | - | -
Iron  II  transport | Fe2+ [extracellular space] => Fe2+ [cytoplasm] | several | - | - | -
D-fructose transport in via uniport | D-Fructose [extracellular space] <=> D-Fructose [cytoplasm] | several | - | - | -
D-fructose transport via sodium cotransport | D-Fructose [extracellular space] + Sodium [extracellular space] <=> D-Fructose [cytoplasm] + Sodium [cytoplasm] | several | - | - | -
galactose transport (uniport) | D-Galactose [extracellular space] <=> D-Galactose [cytoplasm] | several | - | - | -
galactose transport via sodium symport | D-Galactose [extracellular space] + Sodium [extracellular space] <=> D-Galactose [cytoplasm] + Sodium [cytoplasm] | several | - | - | -
glucosamine transport (uniport) | D-Glucosamine [extracellular space] <=> D-Glucosamine [cytoplasm] | several | - | - | -
D-glucose transport in via proton symport (1:1) | D-glucose [extracellular space] + H+ [extracellular space] <=> D-glucose [cytoplasm] + H+ [cytoplasm] | several | - | - | -
glucose transport via sodium symport | D-glucose [extracellular space] + Sodium [extracellular space] <=> D-glucose [cytoplasm] + Sodium [cytoplasm] | several | - | - | -
guanosine facilated transport in cytosol | Guanosine [extracellular space] <=> Guanosine [cytoplasm] | several | - | - | -
L-histidine transport in via sodium symport | L-Histidine [extracellular space] + Sodium [extracellular space] => L-histidine [cytoplasm] + Sodium [cytoplasm] | several | - | - | -
Histidine transport (Na, H coupled) | H+ [cytoplasm] + L-Histidine [extracellular space] + 2 Sodium [extracellular space] <=> H+ [extracellular space] + L-histidine [cytoplasm] + 2 Sodium [cytoplasm] | several | - | - | -
L-isoleucine transport in via sodium symport | L-Isoleucine [extracellular space] + Sodium [extracellular space] => L-Isoleucine [cytoplasm] + Sodium [cytoplasm] | several | - | - | -
L-isoleucine transport via diffusion (extracellular to cytosol) | L-Isoleucine [extracellular space] <=> L-Isoleucine [cytoplasm] | several | - | - | -
inositol transport in via proton symport | H+ [extracellular space] + Myo-Inositol [extracellular space] <=> H+ [cytoplasm] + Myo-Inositol [cytoplasm] | several | - | - | -
inositol transport via sodium symport | Myo-Inositol [extracellular space] + Sodium [extracellular space] <=> Myo-Inositol [cytoplasm] + Sodium [cytoplasm] | several | - | - | -
inositol transport via sodium symport | Myo-Inositol [extracellular space] + 2 Sodium [extracellular space] <=> Myo-Inositol [cytoplasm] + 2 Sodium [cytoplasm] | several | - | - | -
Inosine transport (diffusion) | Inosine [extracellular space] <=> Inosine [cytoplasm] | several | - | - | -
L-lactate reversible transport via proton symport | H+ [extracellular space] + L-Lactate [extracellular space] <=> H+ [cytoplasm] + L-Lactate [cytoplasm] | several | - | - | -
maltose transport (uniport) | Maltose [extracellular space] <=> Maltose [cytoplasm] | several | - | - | -
mannose transport (uniport) | D-Mannose [extracellular space] <=> D-Mannose [cytoplasm] | several | - | - | -
D-mannose transport via sodium cotransport | D-Mannose [extracellular space] + Sodium [extracellular space] <=> D-Mannose [cytoplasm] + Sodium [cytoplasm] | several | - | - | -
L-methionine transport in via sodium symport | L-Methionine [extracellular space] + Sodium [extracellular space] => L-Methionine [cytoplasm] + Sodium [cytoplasm] | several | - | - | -
L-methionine transport via diffusion (extracellular to cytosol) | L-Methionine [extracellular space] <=> L-Methionine [cytoplasm] | several | - | - | -
sodium transport (uniport) | Sodium [extracellular space] <=> Sodium [cytoplasm] | several | - | - | -
sodium proton antiporter (H:NA is 1:1) | H+ [extracellular space] + Sodium [cytoplasm] <=> H+ [cytoplasm] + Sodium [extracellular space] | several | - | - | -
heme transport | Protoheme [extracellular space] => Protoheme [cytoplasm] | several | - | - | -
L-phenylalanine transport in via sodium symport | L-Phenylalanine [extracellular space] + Sodium [extracellular space] => L-Phenylalanine [cytoplasm] + Sodium [cytoplasm] | several | - | - | -
L-phenylalanine transport via diffusion (extracellular to cytosol) | L-Phenylalanine [extracellular space] <=> L-Phenylalanine [cytoplasm] | several | - | - | -
phosphate transport in/out via Na+ symporter | Phosphate [extracellular space] + 1.5 Sodium [extracellular space] <=> Phosphate [cytoplasm] + 1.5 Sodium [cytoplasm] | several | - | - | -
L-proline reversible transport via proton symport | H+ [extracellular space] + L-Proline [extracellular space] <=> H+ [cytoplasm] + L-Proline [cytoplasm] | several | - | - | -
Na+/Proline-L symporter | L-Proline [extracellular space] + Sodium [extracellular space] => L-Proline [cytoplasm] + Sodium [cytoplasm] | several | - | - | -
sulfate transport via sodium symport | Sulfate [extracellular space] + 2 Sodium [extracellular space] <=> Sulfate [cytoplasm] + 2 Sodium [cytoplasm] | several | - | - | -
sulfate transport via sodium symport (3:1) | Sulfate [extracellular space] + 3 Sodium [extracellular space] <=> Sulfate [cytoplasm] + 3 Sodium [cytoplasm] | several | - | - | -
sphingosine-1-phosphate transport | Sphs1p c [cytoplasm] <=> Sphs1p c [extracellular space] | several | - | - | -
succinate transport via sodium symport | Succinate [extracellular space] + 2 Sodium [extracellular space] <=> Succinate [cytoplasm] + 2 Sodium [cytoplasm] | several | - | - | -
thymd transport | Thymidine [extracellular space] => Thymidine [cytoplasm] | several | - | - | -
L-tryptophan transport | L-Tryptophan [extracellular space] <=> L-tryptophan [cytoplasm] | several | - | - | -
L-tryptophan transport in via sodium symport | L-Tryptophan [extracellular space] + Sodium [extracellular space] => L-tryptophan [cytoplasm] + Sodium [cytoplasm] | several | - | - | -
glucuronidated compound transport | H2O [cytoplasm] + ATP [cytoplasm] + Tststeroneglc c [cytoplasm] => ADP [cytoplasm] + Phosphate [cytoplasm] + H+ [cytoplasm] + Tststeroneglc c [extracellular space] | several | - | - | -
L-tyrosine transport | L-Tyrosine [extracellular space] <=> L-Tyrosine [cytoplasm] | several | - | - | -
L-tyrosine transport in via sodium symport | L-Tyrosine [extracellular space] + Sodium [extracellular space] => L-Tyrosine [cytoplasm] + Sodium [cytoplasm] | several | - | - | -
uridine facilated transport in cytosol | Uridine [extracellular space] <=> Uridine [cytoplasm] | several | - | - | -
L-valine transport in via sodium symport | L-Valine [extracellular space] + Sodium [extracellular space] => L-Valine [cytoplasm] + Sodium [cytoplasm] | several | - | - | -
L-valine transport via diffusion (extracellular to cytosol) | L-Valine [extracellular space] <=> L-Valine [cytoplasm] | several | - | - | -
hydrolysis of cholesterol ester by cholesterol esterase  [plasma membrane] | H2O + cholesterol ester => H+ + Chsterol c + R total | extracellular space | 3.1.1.13 | - | -
triacylglycerol transport | Triacylglycerol [extracellular space] <=> Triacylglycerol [cytoplasm] | several | - | - | -
phosphatidylethanolamine transport | Phosphatidylethanolamine [cytoplasm] <=> Phosphatidylethanolamine [extracellular space] | several | - | - | -
bicarbonate transport (Na/HCO3 1:2 cotransport) | 2 Bicarbonate [extracellular space] + Sodium [extracellular space] <=> 2 Bicarbonate [cytoplasm] + Sodium [cytoplasm] | several | - | - | -
bicarbonate transport (Na/HCO3 cotransport) | 3 Bicarbonate [extracellular space] + Sodium [extracellular space] <=> 3 Bicarbonate [cytoplasm] + Sodium [cytoplasm] | several | - | - | -
bilirubin beta-diglucuronide transport via bicarbonate countertransport | Bicarbonate [cytoplasm] + Bildglcur c [extracellular space] <=> Bicarbonate [extracellular space] + Bildglcur c [cytoplasm] | several | - | - | -
bilirubin beta-diglucuronide transport MDR | H2O [cytoplasm] + ATP [cytoplasm] + Bildglcur c [cytoplasm] => ADP [cytoplasm] + Phosphate [cytoplasm] + H+ [cytoplasm] + Bildglcur c [extracellular space] | several | - | - | -
bicarbonate transport (Cl-/HCO3- exchange) | Bicarbonate [extracellular space] + Chloride [cytoplasm] <=> Bicarbonate [cytoplasm] + Chloride [extracellular space] | several | - | - | -
chloride transport via formate countertransport | Formate [cytoplasm] + 2 Chloride [extracellular space] => Formate [extracellular space] + 2 Chloride [cytoplasm] | several | - | - | -
glycine reversible transport via sodium and chloride symport (2:1:1) | Glycine [extracellular space] + Chloride [extracellular space] + 2 Sodium [extracellular space] <=> Glycine [cytoplasm] + Chloride [cytoplasm] + 2 Sodium [cytoplasm] | several | - | - | -
bicarbonate transport (HCl/NaHCO3 exchange) | H+ [cytoplasm] + Bicarbonate [extracellular space] + Chloride [cytoplasm] + Sodium [extracellular space] <=> H+ [extracellular space] + Bicarbonate [cytoplasm] + Chloride [extracellular space] + Sodium [cytoplasm] | several | - | - | -
chloride transport via bicarbonate countertransport (2:1) | Bicarbonate [cytoplasm] + 2 Chloride [extracellular space] => Bicarbonate [extracellular space] + 2 Chloride [cytoplasm] | several | - | - | -
sulfate transport via chloride countertransport (2:1) | 2 Sulfate [extracellular space] + Chloride [cytoplasm] => 2 Sulfate [cytoplasm] + Chloride [extracellular space] | several | - | - | -
bicarbonate transport (Na/HCO3 cotransport) | Bicarbonate [extracellular space] + Sodium [extracellular space] <=> Bicarbonate [cytoplasm] + Sodium [cytoplasm] | several | - | - | -
prostaglandin transport via bicarbonate countertransport | Bicarbonate [cytoplasm] + Prostge2 c [extracellular space] <=> Bicarbonate [extracellular space] + Prostge2 c [cytoplasm] | several | - | - | -
T3 transport via bicarbonate countertransport | Bicarbonate [cytoplasm] + Triodthy c [extracellular space] <=> Bicarbonate [extracellular space] + Triodthy c [cytoplasm] | several | - | - | -
prostaglandin uniport | Prostge2 c [extracellular space] <=> Prostge2 c [cytoplasm] | several | - | - | -
prostaglandine E2 transport (ATP-dependent) | H2O [cytoplasm] + ATP [cytoplasm] + Prostge2 c [cytoplasm] => ADP [cytoplasm] + Phosphate [cytoplasm] + H+ [cytoplasm] + Prostge2 c [extracellular space] | several | - | - | -
sulfate transport via bicarbonate countertransport | Sulfate [extracellular space] + 2 Bicarbonate [cytoplasm] => Sulfate [cytoplasm] + 2 Bicarbonate [extracellular space] | several | - | - | -
D-alanine/glycine reversible exchange | Glycine [cytoplasm] + D-Alanine [extracellular space] <=> Glycine [extracellular space] + D-Alanine [cytoplasm] | several | - | - | -
L-alanine/glutamine reversible exchange | L-Glutamine [cytoplasm] + D-Alanine [extracellular space] <=> L-Glutamine [extracellular space] + D-Alanine [cytoplasm] | several | - | - | -
L-alanine/glutamine reversible exchange | L-Alanine [extracellular space] + L-Glutamine [cytoplasm] <=> L-Alanine [cytoplasm] + L-Glutamine [extracellular space] | several | - | - | -
L-alanine/glycine reversible exchange | Glycine [cytoplasm] + L-Alanine [extracellular space] <=> Glycine [extracellular space] + L-Alanine [cytoplasm] | several | - | - | -
L-alanine reversible transport via proton symport | L-Alanine [extracellular space] + H+ [extracellular space] <=> L-Alanine [cytoplasm] + H+ [cytoplasm] | several | - | - | -
Alanine transport (Na, H coupled) | L-Alanine [extracellular space] + H+ [cytoplasm] + 2 Sodium [extracellular space] <=> L-Alanine [cytoplasm] + H+ [extracellular space] + 2 Sodium [cytoplasm] | several | - | - | -
L-alanine/L-asparagine Na-dependent exchange (Asn-L in) | L-Alanine [cytoplasm] + L-Asparagine [extracellular space] + Sodium [extracellular space] => L-Alanine [extracellular space] + L-Asparagine [cytoplasm] + Sodium [cytoplasm] | several | - | - | -
L-alanine/L-asparagine Na-dependent exchange (Ala-L in) | L-Alanine [extracellular space] + L-Asparagine [cytoplasm] + Sodium [extracellular space] => L-Alanine [cytoplasm] + L-Asparagine [extracellular space] + Sodium [cytoplasm] | several | - | - | -
L-alanine/L-cysteine Na-dependent exchange (Ala-L in) | L-Alanine [cytoplasm] + L-Cysteine [extracellular space] + Sodium [extracellular space] => L-Alanine [extracellular space] + L-Cysteine [cytoplasm] + Sodium [cytoplasm] | several | - | - | -
L-alanine/L-cysteine Na-dependent exchange (Ala-L in) | L-Alanine [extracellular space] + L-Cysteine [cytoplasm] + Sodium [extracellular space] => L-Alanine [cytoplasm] + L-Cysteine [extracellular space] + Sodium [cytoplasm] | several | - | - | -
L-alanine/L-glutamine Na-dependent exchange (Gln-L in) | L-Alanine [cytoplasm] + L-Glutamine [extracellular space] + Sodium [extracellular space] => L-Alanine [extracellular space] + L-Glutamine [cytoplasm] + Sodium [cytoplasm] | several | - | - | -
L-alanine/L-glutamine Na-dependent exchange (Ala-L in) | L-Alanine [extracellular space] + L-Glutamine [cytoplasm] + Sodium [extracellular space] => L-Alanine [cytoplasm] + L-Glutamine [extracellular space] + Sodium [cytoplasm] | several | - | - | -
L-alanine/L-serine Na-dependent exchange (Ser-L in) | L-Alanine [cytoplasm] + L-Serine [extracellular space] + Sodium [extracellular space] => L-Alanine [extracellular space] + L-Serine [cytoplasm] + Sodium [cytoplasm] | several | - | - | -
L-alanine/L-serine Na-dependent exchange (Ala-L in) | L-Alanine [extracellular space] + L-Serine [cytoplasm] + Sodium [extracellular space] => L-Alanine [cytoplasm] + L-Serine [extracellular space] + Sodium [cytoplasm] | several | - | - | -
L-alanine/L-threonine Na-dependent exchange (Thr-L in) | L-Alanine [cytoplasm] + L-Threonine [extracellular space] + Sodium [extracellular space] => L-Alanine [extracellular space] + L-Threonine [cytoplasm] + Sodium [cytoplasm] | several | - | - | -
L-alanine/L-threonine Na-dependent exchange (Ala-L in) | L-Alanine [extracellular space] + L-Threonine [cytoplasm] + Sodium [extracellular space] => L-Alanine [cytoplasm] + L-Threonine [extracellular space] + Sodium [cytoplasm] | several | - | - | -
L-threonine/L-asparagine Na-dependent exchange (Thr-L in) | L-Asparagine [cytoplasm] + L-Threonine [extracellular space] + Sodium [extracellular space] => L-Asparagine [extracellular space] + L-Threonine [cytoplasm] + Sodium [cytoplasm] | several | - | - | -
L-cysteine/L-asparagine Na-dependent exchange (Asn-L in) | L-Cysteine [cytoplasm] + L-Asparagine [extracellular space] + Sodium [extracellular space] => L-Cysteine [extracellular space] + L-Asparagine [cytoplasm] + Sodium [cytoplasm] | several | - | - | -
Asparagine transport (Na, H coupled) | H+ [cytoplasm] + L-Asparagine [extracellular space] + 2 Sodium [extracellular space] <=> H+ [extracellular space] + L-Asparagine [cytoplasm] + 2 Sodium [cytoplasm] | several | - | - | -
L-cysteine/L-asparagine Na-dependent exchange (Cys-L in) | L-Cysteine [extracellular space] + L-Asparagine [cytoplasm] + Sodium [extracellular space] => L-Cysteine [cytoplasm] + L-Asparagine [extracellular space] + Sodium [cytoplasm] | several | - | - | -
L-glutamine/L-asparagine Na-dependent exchange (Asn-L in) | L-Glutamine [cytoplasm] + L-Asparagine [extracellular space] + Sodium [extracellular space] => L-Glutamine [extracellular space] + L-Asparagine [cytoplasm] + Sodium [cytoplasm] | several | - | - | -
L-glutamine/L-asparagine Na-dependent exchange (Gln-L in) | L-Glutamine [extracellular space] + L-Asparagine [cytoplasm] + Sodium [extracellular space] => L-Glutamine [cytoplasm] + L-Asparagine [extracellular space] + Sodium [cytoplasm] | several | - | - | -
L-serine/L-asparagine Na-dependent exchange (Asn-L in) | L-Serine [cytoplasm] + L-Asparagine [extracellular space] + Sodium [extracellular space] => L-Serine [extracellular space] + L-Asparagine [cytoplasm] + Sodium [cytoplasm] | several | - | - | -
L-serine/L-asparagine Na-dependent exchange (Ser-L in) | L-Serine [extracellular space] + L-Asparagine [cytoplasm] + Sodium [extracellular space] => L-Serine [cytoplasm] + L-Asparagine [extracellular space] + Sodium [cytoplasm] | several | - | - | -
L-threonine/L-asparagine Na-dependent exchange (Asn-L in) | L-Asparagine [extracellular space] + L-Threonine [cytoplasm] + Sodium [extracellular space] => L-Asparagine [cytoplasm] + L-Threonine [extracellular space] + Sodium [cytoplasm] | several | - | - | -
L-cysteine/L-threonine Na-dependent exchange (Thr-L in) | L-Cysteine [cytoplasm] + L-Threonine [extracellular space] + Sodium [extracellular space] => L-Cysteine [extracellular space] + L-Threonine [cytoplasm] + Sodium [cytoplasm] | several | - | - | -
L-cysteine/L-glutamine Na-dependent exchange (Cys-L in) | L-Glutamine [cytoplasm] + L-Cysteine [extracellular space] + Sodium [extracellular space] => L-Glutamine [extracellular space] + L-Cysteine [cytoplasm] + Sodium [cytoplasm] | several | - | - | -
L-cysteine/L-glutamine reversible exchanger | L-Glutamine [cytoplasm] + L-Cysteine [extracellular space] <=> L-Glutamine [extracellular space] + L-Cysteine [cytoplasm] | several | - | - | -
L-cysteine/glycine exchanger | Glycine [extracellular space] + L-Cysteine [cytoplasm] => Glycine [cytoplasm] + L-Cysteine [extracellular space] | several | - | - | -
L-serine/L-cysteine Na-dependent exchange (Cys-L in) | L-Serine [cytoplasm] + L-Cysteine [extracellular space] + Sodium [extracellular space] => L-Serine [extracellular space] + L-Cysteine [cytoplasm] + Sodium [cytoplasm] | several | - | - | -
L-cysteine transport via diffusion (extracellular to cytosol) | L-Cysteine [extracellular space] <=> L-Cysteine [cytoplasm] | several | - | - | -
L-cysteine/L-glutamine Na-dependent exchange (Gln-L in) | L-Glutamine [extracellular space] + L-Cysteine [cytoplasm] + Sodium [extracellular space] => L-Glutamine [cytoplasm] + L-Cysteine [extracellular space] + Sodium [cytoplasm] | several | - | - | -
L-cysteine/L-threonine Na-dependent exchange (Cys-L in) | L-Cysteine [extracellular space] + L-Threonine [cytoplasm] + Sodium [extracellular space] => L-Cysteine [cytoplasm] + L-Threonine [extracellular space] + Sodium [cytoplasm] | several | - | - | -
L-serine/L-cysteine Na-dependent exchange (Ser-L in) | L-Serine [extracellular space] + L-Cysteine [cytoplasm] + Sodium [extracellular space] => L-Serine [cytoplasm] + L-Cysteine [extracellular space] + Sodium [cytoplasm] | several | - | - | -
L-cysteine reversible transport via sodium symport | L-Cysteine [extracellular space] + Sodium [extracellular space] => L-Cysteine [cytoplasm] + Sodium [cytoplasm] | several | - | - | -
L-cystine/glycine exchanger (cystine in) | L-Serine [cytoplasm] + L-Cystine [extracellular space] => L-Serine [extracellular space] + L-Cystine [cytoplasm] | several | - | - | -
L-serine/L-glutamine Na-dependent exchange (Ser-L in) | L-Glutamine [cytoplasm] + L-Serine [extracellular space] + Sodium [extracellular space] => L-Glutamine [extracellular space] + L-Serine [cytoplasm] + Sodium [cytoplasm] | several | - | - | -
L-serine/L-glutamine Na-dependent exchange (Gln-L in) | L-Glutamine [extracellular space] + L-Serine [cytoplasm] + Sodium [extracellular space] => L-Glutamine [cytoplasm] + L-Serine [extracellular space] + Sodium [cytoplasm] | several | - | - | -
Glutamine transport (Na, H coupled) | L-Glutamine [extracellular space] + H+ [cytoplasm] + 2 Sodium [extracellular space] <=> L-Glutamine [cytoplasm] + H+ [extracellular space] + 2 Sodium [cytoplasm] | several | - | - | -
L-Serine/Glutamine reversible exchange | L-Glutamine [cytoplasm] + L-Serine [extracellular space] <=> L-Glutamine [extracellular space] + L-Serine [cytoplasm] | several | - | - | -
L-threonine/L-glutamine Na-dependent exchange (Gln-L in) | L-Glutamine [extracellular space] + L-Threonine [cytoplasm] + Sodium [extracellular space] => L-Glutamine [cytoplasm] + L-Threonine [extracellular space] + Sodium [cytoplasm] | several | - | - | -
L-threonine/L-glutamine Na-dependent exchange (Thr-L in) | L-Glutamine [cytoplasm] + L-Threonine [extracellular space] + Sodium [extracellular space] => L-Glutamine [extracellular space] + L-Threonine [cytoplasm] + Sodium [cytoplasm] | several | - | - | -
L-glutamine reversible transport via sodium symport | L-Glutamine [extracellular space] + Sodium [extracellular space] => L-Glutamine [cytoplasm] + Sodium [cytoplasm] | several | - | - | -
L-threonine/glycine reversible exchange | L-Glutamine [cytoplasm] + L-Threonine [extracellular space] <=> L-Glutamine [extracellular space] + L-Threonine [cytoplasm] | several | - | - | -
L-serine/L-threonine Na-dependent exchange (Ser-L in) | L-Serine [extracellular space] + L-Threonine [cytoplasm] + Sodium [extracellular space] => L-Serine [cytoplasm] + L-Threonine [extracellular space] + Sodium [cytoplasm] | several | - | - | -
L-Serine/Glycine reversible exchange | Glycine [cytoplasm] + L-Serine [extracellular space] <=> Glycine [extracellular space] + L-Serine [cytoplasm] | several | - | - | -
glycine reversible transport via proton symport | Glycine [extracellular space] + H+ [extracellular space] <=> Glycine [cytoplasm] + H+ [cytoplasm] | several | - | - | -
Glycine secretion via secretory vesicle (ATP driven) | H2O [cytoplasm] + ATP [cytoplasm] + 3 Glycine [cytoplasm] => ADP [cytoplasm] + Phosphate [cytoplasm] + 3 Glycine [extracellular space] + H+ [cytoplasm] | several | - | - | -
glycine transport via sodium symport | Glycine [extracellular space] + Sodium [extracellular space] => Glycine [cytoplasm] + Sodium [cytoplasm] | several | - | - | -
L-threonine/glycine reversible exchange | Glycine [cytoplasm] + L-Threonine [extracellular space] <=> Glycine [extracellular space] + L-Threonine [cytoplasm] | several | - | - | -
L-serine/L-threonine Na-dependent exchange (Thr-L in) | L-Serine [cytoplasm] + L-Threonine [extracellular space] + Sodium [extracellular space] => L-Serine [extracellular space] + L-Threonine [cytoplasm] + Sodium [cytoplasm] | several | - | - | -
Serine/Lysine Na-dependent exchange (Ser in) | L-Lysine [cytoplasm] + L-Serine [extracellular space] + Sodium [extracellular space] => L-Lysine [extracellular space] + L-Serine [cytoplasm] + Sodium [cytoplasm] | several | - | - | -
L-lysine transport in via sodium symport | L-Lysine [extracellular space] + Sodium [extracellular space] => L-Lysine [cytoplasm] + Sodium [cytoplasm] | several | - | - | -
Arginine/Lysine exchanger (Arg in) | L-Lysine [cytoplasm] + L-Arginine [extracellular space] => L-Lysine [extracellular space] + L-Arginine [cytoplasm] | several | - | - | -
L-serine via sodium symport | L-Serine [extracellular space] + Sodium [extracellular space] => L-Serine [cytoplasm] + Sodium [cytoplasm] | several | - | - | -
L-threonine via sodium symport | L-Threonine [extracellular space] + Sodium [extracellular space] => L-Threonine [cytoplasm] + Sodium [cytoplasm] | several | - | - | -
L-asparagine transport in via sodium symport | L-Asparagine [extracellular space] + Sodium [extracellular space] => L-Asparagine [cytoplasm] + Sodium [cytoplasm] | several | - | - | -
Alanine-Sodium symporter | L-Alanine [extracellular space] + Sodium [extracellular space] => L-Alanine [cytoplasm] + Sodium [cytoplasm] | several | - | - | -
4-aminobutyrate reversible transport in via proton symport | H+ [extracellular space] + 4-Aminobutanoate [extracellular space] <=> H+ [cytoplasm] + 4-Aminobutanoate [cytoplasm] | several | - | - | -
4-aminobutyrate reversible transport in via sodium symport (1:2) | 4-Aminobutanoate [extracellular space] + 2 Sodium [extracellular space] <=> 4-Aminobutanoate [cytoplasm] + 2 Sodium [cytoplasm] | several | - | - | -
GABA secretion via secretory vesicle (ATP driven) | H2O [cytoplasm] + ATP [cytoplasm] + 3 4-Aminobutanoate [cytoplasm] => ADP [cytoplasm] + Phosphate [cytoplasm] + H+ [cytoplasm] + 3 4-Aminobutanoate [extracellular space] | several | - | - | -
L-carnitine reversible transport | L-Carnitine [extracellular space] <=> L-Carnitine [cytoplasm] | several | - | - | -
L-carnitine outward transport (H+ antiport) | H+ [extracellular space] + L-Carnitine [cytoplasm] => H+ [cytoplasm] + L-Carnitine [extracellular space] | several | - | - | -
L-carnitine inward transport by Na+ symport | L-Carnitine [extracellular space] + Sodium [extracellular space] => L-Carnitine [cytoplasm] + Sodium [cytoplasm] | several | - | - | -
Dopamine secretion via secretory vesicle (ATP driven) | 2 H2O [cytoplasm] + 2 ATP [cytoplasm] + 3 Dopamine [cytoplasm] => 2 ADP [cytoplasm] + 2 Phosphate [cytoplasm] + 2 H+ [cytoplasm] + 3 Dopamine [extracellular space] | several | - | - | -
Dopamine reversible transport in via sodium symport (1:2) | 2 Sodium [extracellular space] + Dopamine [extracellular space] <=> 2 Sodium [cytoplasm] + Dopamine [cytoplasm] | several | - | - | -
Dopamine uniport | Dopamine [extracellular space] <=> Dopamine [cytoplasm] | several | - | - | -
Histamine secretion via secretory vesicle (ATP driven) | 2 H2O [cytoplasm] + 2 ATP [cytoplasm] + 3 Hista c [cytoplasm] => 2 ADP [cytoplasm] + 2 Phosphate [cytoplasm] + 2 H+ [cytoplasm] + 3 Hista c [extracellular space] | several | - | - | -
Histamine uniport | Hista c [extracellular space] <=> Hista c [cytoplasm] | several | - | - | -
L-leucine transport in via sodium symport | L-Leucine [extracellular space] + Sodium [extracellular space] => L-Leucine [cytoplasm] + Sodium [cytoplasm] | several | - | - | -
L-leucine transport via diffusion (extracellular to cytosol) | L-Leucine [extracellular space] <=> L-Leucine [cytoplasm] | several | - | - | -
Methionine/Leucine exchange (Met in) | L-Methionine [extracellular space] + L-Leucine [cytoplasm] => L-Methionine [cytoplasm] + L-Leucine [extracellular space] | several | - | - | -
Noradrenaline secretion via secretory vesicle (ATP driven) | 2 H2O [cytoplasm] + 2 ATP [cytoplasm] + 3 Nrpphr c [cytoplasm] => 2 ADP [cytoplasm] + 2 Phosphate [cytoplasm] + 2 H+ [cytoplasm] + 3 Nrpphr c [extracellular space] | several | - | - | -
Norepinephrine reversible transport in via sodium symport (1:2) | Nrpphr c [extracellular space] + 2 Sodium [extracellular space] <=> Nrpphr c [cytoplasm] + 2 Sodium [cytoplasm] | several | - | - | -
Norepinephrine uniport | Nrpphr c [extracellular space] <=> Nrpphr c [cytoplasm] | several | - | - | -